AGORA2 Enterococcus faecalis E1: Glutathione metabolism
Organism: Enterococcus faecalis E1
4 reactions and 4 genes.

1. Alanyl Aminopeptidase (Cys-Gly), EC 3.4.11.1, 3.4.11.2, 3.4.11.23, 3.4.13.-, 3.4.13.18
   L-cysteinylglycine + H2O -> L-cysteine + Glycine  (cytosol)
   Genes: UO5_RS14085 or UO5_RS08725

2. Gamma-Glutamylcysteine Synthetase, EC 6.3.2.2
   ATP + L-cysteine + L-glutamate -> ADP + gamma-L-Glutamyl-L-cysteine + H+ + phosphate  (cytosol)
   Genes: UO5_RS17845

3. Glutathione Synthetase, EC 6.3.2.3
   ATP + gamma-L-Glutamyl-L-cysteine + Glycine -> ADP + Reduced glutathione + H+ + phosphate  (cytosol)
   Genes: UO5_RS17845

4. glutathione disulfide reductase, EC 1.8.1.7
   2 Reduced glutathione + NADP+ <-> Oxidized glutathione + H+ + NADPH  (cytosol)
   Genes: UO5_RS18605